Sulfoquinovose metabolism - Mesorhizobium sp. WSM4906
KEGG pathway mewm00566
Organism: Mesorhizobium sp. WSM4906 (Prokaryotes > Bacteria > Alphaproteobacteria > Mesorhizobium)
The steps and any description are KEGG's general ones. This genome's genes are matched to them by orthology.
Only part of this genome's gene assignments is listed here.

Reactions:
(2R)-3-Sulfolactate <=> 3-Sulfopyruvate. (2R)-3-Sulfolactate + NAD+ <=> 3-Sulfopyruvate + NADH + H+ (R07136, EC 1.1.1.37). Catalysed by malate dehydrogenase: mdh (QAZ22_04700).
